Pathway: Biosynthesis of cofactors - Fusarium vanettenii (part 1 of 2)
KEGG pathway nhe01240
Organism: Fusarium vanettenii (Eukaryotes > Fungi > Ascomycetes > Sordariomycetes)
Genes are placed on KEGG's reference pathway by orthology. The organism may not use every step.
Class: Pathway map

[Heme biosynthesis, animals and fungi, glycine => heme (module M00868, complete in this genome)]
Step 1: Glycine => 5-Aminolevulinate. Succinyl-CoA + Glycine <=> 5-Aminolevulinate + CoA + CO2 (R00830, EC 2.3.1.37). Catalysed by 5-aminolevulinate synthase: NECHADRAFT_68614.
Step 2: 5-Aminolevulinate => Porphobilinogen. 2 5-Aminolevulinate <=> Porphobilinogen + 2 H2O (R00036, EC 4.2.1.24). Catalysed by porphobilinogen synthase: NECHADRAFT_69390.
Step 3: Porphobilinogen => Hydroxymethylbilane. 4 Porphobilinogen + H2O <=> Hydroxymethylbilane + 4 Ammonia (R00084, EC 2.5.1.61). Catalysed by hydroxymethylbilane synthase: NECHADRAFT_46061, NECHADRAFT_81309.
Step 4: Hydroxymethylbilane => Uroporphyrinogen III. Hydroxymethylbilane <=> Uroporphyrinogen III + H2O (R03165, EC 4.2.1.75). Catalysed by uroporphyrinogen-III synthase: NECHADRAFT_37766.
Step 5: Uroporphyrinogen III => Coproporphyrinogen III. Uroporphyrinogen III <=> Coproporphyrinogen III + 4 CO2 (R03197, EC 4.1.1.37). Catalysed by uroporphyrinogen decarboxylase: NECHADRAFT_89877.
Step 6: Coproporphyrinogen III => Protoporphyrinogen IX. Coproporphyrinogen III + Oxygen <=> Protoporphyrinogen IX + 2 CO2 + 2 H2O (R03220, EC 1.3.3.3). Catalysed by coproporphyrinogen III oxidase: NECHADRAFT_60894.
Step 7: Protoporphyrinogen IX => Protoporphyrin. Protoporphyrinogen IX + 3 Oxygen <=> Protoporphyrin + 3 Hydrogen peroxide (R03222, EC 1.3.3.4). Catalysed by protoporphyrinogen/coproporphyrinogen III oxidase: NECHADRAFT_74487.
Step 8: Protoporphyrin => Heme. Protoporphyrin + Fe2+ <=> Heme + 2 H+ (R00310, EC 4.98.1.1). Catalysed by protoporphyrin/coproporphyrin ferrochelatase: NECHADRAFT_63998.

[NAD biosynthesis, tryptophan => quinolinate => NAD (module M00912, complete in this genome)]
Step 1: L-Tryptophan => L-Formylkynurenine. L-Tryptophan + Oxygen <=> L-Formylkynurenine (R00678, EC 1.13.11.52). Catalysed by indoleamine 2,3-dioxygenase: NECHADRAFT_70501, NECHADRAFT_70795, NECHADRAFT_85363.
Step 2: L-Formylkynurenine => L-Kynurenine. L-Formylkynurenine + H2O <=> Formate + L-Kynurenine (R01959, EC 3.5.1.9). Catalysed by kynurenine formamidase: NECHADRAFT_84673.
Step 3: L-Kynurenine => 3-Hydroxy-L-kynurenine. L-Kynurenine + Oxygen + NADPH + H+ <=> 3-Hydroxy-L-kynurenine + NADP+ + H2O (R01960, EC 1.14.13.9). Catalysed by kynurenine 3-monooxygenase: NECHADRAFT_98614.
Step 4: 3-Hydroxy-L-kynurenine => 3-Hydroxyanthranilate. 3-Hydroxy-L-kynurenine + H2O <=> 3-Hydroxyanthranilate + L-Alanine (R02668, EC 3.7.1.3). Catalysed by kynureninase: NECHADRAFT_104778, NECHADRAFT_49794.
Step 5: 3-Hydroxyanthranilate => 2-Amino-3-carboxymuconate semialdehyde. 3-Hydroxyanthranilate + Oxygen <=> 2-Amino-3-carboxymuconate semialdehyde (R02665, EC 1.13.11.6). Catalysed by 3-hydroxyanthranilate 3,4-dioxygenase: NECHADRAFT_100032.
Step 6: 2-Amino-3-carboxymuconate semialdehyde => Quinolinate. Quinolinate + H2O <=> 2-Amino-3-carboxymuconate semialdehyde (R04293). Non-enzymatic.
Step 7: Quinolinate => Nicotinate D-ribonucleotide. Nicotinate D-ribonucleotide + Diphosphate + CO2 <=> Quinolinate + 5-Phospho-alpha-D-ribose 1-diphosphate (R03348, EC 2.4.2.19). Catalysed by nicotinate-nucleotide pyrophosphorylase (carboxylating): NECHADRAFT_91202.
Step 8: Nicotinate D-ribonucleotide => Deamino-NAD+. ATP + Nicotinate D-ribonucleotide <=> Diphosphate + Deamino-NAD+ (R03005, EC 2.7.7.1, 2.7.7.18). Catalysed by nicotinamide mononucleotide adenylyltransferase: NECHADRAFT_58477, NECHADRAFT_7866.
Step 9: Deamino-NAD+ => NAD+. ATP + Deamino-NAD+ + L-Glutamine + H2O <=> AMP + Diphosphate + NAD+ + L-Glutamate (R00257, EC 6.3.5.1). Catalysed by NAD+ synthase (glutamine-hydrolysing): NECHADRAFT_99513.

[Ubiquinone biosynthesis, eukaryotes, 4-hydroxybenzoate + polyprenyl-PP => ubiquinone (module M00128, complete in this genome)]
Step 1: 4-Hydroxybenzoate + all-trans-Polyprenyl diphosphate => 4-Hydroxy-3-polyprenylbenzoate. all-trans-Polyprenyl diphosphate + 4-Hydroxybenzoate <=> 4-Hydroxy-3-polyprenylbenzoate + Diphosphate (R05000, EC 2.5.1.39). Catalysed by 4-hydroxybenzoate polyprenyltransferase: NECHADRAFT_39817.
Step 2: 4-Hydroxy-3-polyprenylbenzoate => 3,4-Dihydroxy-5-polyprenylbenzoate. 4-Hydroxy-3-polyprenylbenzoate + 2 Reduced [2Fe-2S] ferredoxin + Oxygen + 2 H+ <=> 3,4-Dihydroxy-5-polyprenylbenzoate + 2 Oxidized [2Fe-2S] ferredoxin + H2O (R08770, EC 1.14.15.45). Catalysed by 4-hydroxy-3-polyprenylbenzoate 5-hydroxylase / 2-methoxy-6-polyprenylphenol 4-hydroxylase: NECHADRAFT_65697.
Step 3: 3,4-Dihydroxy-5-polyprenylbenzoate => 3-Methoxy-4-hydroxy-5-polyprenylbenzoate. 3,4-Dihydroxy-5-polyprenylbenzoate + S-Adenosyl-L-methionine <=> 3-Methoxy-4-hydroxy-5-polyprenylbenzoate + S-Adenosyl-L-homocysteine (R08771, EC 2.1.1.114). Catalysed by polyprenyldihydroxybenzoate methyltransferase / 3-demethylubiquinol 3-O-methyltransferase: NECHADRAFT_35351.
Step 4: 3-Methoxy-4-hydroxy-5-polyprenylbenzoate => 2-Polyprenyl-6-methoxyphenol. 3-Methoxy-4-hydroxy-5-polyprenylbenzoate <=> 2-Polyprenyl-6-methoxyphenol + CO2 (R08772, EC 4.1.1.130). Catalysed by 4-hydroxy-3-methoxy-5-polyprenylbenzoate decarboxylase: NECHADRAFT_67636.
Step 5: 2-Polyprenyl-6-methoxyphenol => 2-Methoxy-6-all-trans-polyprenyl-1,4-benzoquinol. 2-Polyprenyl-6-methoxyphenol + 2 Reduced [2Fe-2S] ferredoxin + Oxygen + 2 H+ <=> 2-Methoxy-6-all-trans-polyprenyl-1,4-benzoquinol + 2 Oxidized [2Fe-2S] ferredoxin + H2O (R13426, EC 1.14.15.46). Catalysed by 4-hydroxy-3-polyprenylbenzoate 5-hydroxylase / 2-methoxy-6-polyprenylphenol 4-hydroxylase: NECHADRAFT_65697.
Step 6: 2-Methoxy-6-all-trans-polyprenyl-1,4-benzoquinol => 5-Methoxy-2-methyl-3-(all-trans-polyprenyl)benzene-1,4-diol. S-Adenosyl-L-methionine + 2-Methoxy-6-all-trans-polyprenyl-1,4-benzoquinol <=> S-Adenosyl-L-homocysteine + 5-Methoxy-2-methyl-3-(all-trans-polyprenyl)benzene-1,4-diol (R09737, EC 2.1.1.201). Catalysed by 2-methoxy-6-polyprenyl-1,4-benzoquinol methylase: NECHADRAFT_58616.
Step 7: 5-Methoxy-2-methyl-3-(all-trans-polyprenyl)benzene-1,4-diol => 2-Polyprenyl-3-methyl-6-methoxy-1,4-benzoquinone. Reaction R13456. No gene is listed for this step.
Step 8: 2-Polyprenyl-3-methyl-6-methoxy-1,4-benzoquinone => 2-Polyprenyl-3-methyl-5-hydroxy-6-methoxy-1,4-benzoquinone. 2-Polyprenyl-3-methyl-6-methoxy-1,4-benzoquinone + NADH + Oxygen <=> 2-Polyprenyl-3-methyl-5-hydroxy-6-methoxy-1,4-benzoquinone + NAD+ + H2O (R13408, EC 1.14.13.253). Catalysed by 3-demethoxyubiquinone 3-hydroxylase (NADH): NECHADRAFT_69339.
Step 9: 2-Polyprenyl-3-methyl-5-hydroxy-6-methoxy-1,4-benzoquinone => Ubiquinone. 2-Polyprenyl-3-methyl-5-hydroxy-6-methoxy-1,4-benzoquinone + S-Adenosyl-L-methionine <=> Ubiquinone + S-Adenosyl-L-homocysteine (R08781, EC 2.1.1.64). Catalysed by polyprenyldihydroxybenzoate methyltransferase / 3-demethylubiquinol 3-O-methyltransferase: NECHADRAFT_35351.

[Thiamine biosynthesis, pyridoxal-5P => TMP/thiamine/TPP (module M00898, complete in this genome)]
Step 1: Glycine + NAD+ => ADP-5-ethyl-4-methylthiazole-2-carboxylate. NAD+ + Glycine + [Protein]-L-cysteine <=> ADP-5-ethyl-4-methylthiazole-2-carboxylate + Nicotinamide + [Protein]-dehydroalanine + 3 H2O (R10685, EC 2.4.2.60). Catalysed by cysteine-dependent adenosine diphosphate thiazole synthase: NECHADRAFT_61890.
Step 2: ADP-5-ethyl-4-methylthiazole-2-carboxylate => 2-(2-Carboxy-4-methylthiazol-5-yl)ethyl phosphate. Reaction R10711. No gene is listed for this step.
Step 3: New starting compound: Pyridoxal phosphate => 4-Amino-2-methyl-5-(phosphooxymethyl)pyrimidine. Pyridoxal phosphate + L-Histidine <=> 4-Amino-2-methyl-5-(phosphooxymethyl)pyrimidine (R10686). Catalysed by pyrimidine precursor biosynthesis enzyme: NECHADRAFT_65106.
Step 4: 4-Amino-2-methyl-5-(phosphooxymethyl)pyrimidine => 4-Amino-5-hydroxymethyl-2-methylpyrimidine diphosphate. ATP + 4-Amino-2-methyl-5-(phosphooxymethyl)pyrimidine <=> ADP + 4-Amino-5-hydroxymethyl-2-methylpyrimidine diphosphate (R04509, EC 2.7.4.7). Catalysed by hydroxymethylpyrimidine/phosphomethylpyrimidine kinase / thiaminase: NECHADRAFT_94485.
Step 5: 4-Amino-5-hydroxymethyl-2-methylpyrimidine diphosphate + 2-(2-Carboxy-4-methylthiazol-5-yl)ethyl phosphate => Thiamin monophosphate. 4-Amino-5-hydroxymethyl-2-methylpyrimidine diphosphate + 2-(2-Carboxy-4-methylthiazol-5-yl)ethyl phosphate <=> Thiamin monophosphate + Diphosphate + CO2 (R10712, EC 2.5.1.3). Catalysed by thiamine-phosphate diphosphorylase / hydroxyethylthiazole kinase: NECHADRAFT_68618.
Step 6: Thiamin monophosphate => Thiamine. Thiamin monophosphate + H2O <=> Thiamine + Orthophosphate (R02135, EC 3.1.3.1). Catalysed by alkaline phosphatase: NECHADRAFT_62079.
Step 7: Thiamine => Thiamin diphosphate. ATP + Thiamine <=> AMP + Thiamin diphosphate (R00619, EC 2.7.6.2). Catalysed by thiamine pyrophosphokinase: NECHADRAFT_61902.

[Adenine ribonucleotide biosynthesis, IMP => ADP,ATP (module M00049, complete in this genome)]
Step 1: IMP => N6-(1,2-Dicarboxyethyl)-AMP. GTP + IMP + L-Aspartate <=> GDP + Orthophosphate + N6-(1,2-Dicarboxyethyl)-AMP (R01135, EC 6.3.4.4). Catalysed by adenylosuccinate synthase: NECHADRAFT_40313, NECHADRAFT_49575.
Step 2: N6-(1,2-Dicarboxyethyl)-AMP => AMP. N6-(1,2-Dicarboxyethyl)-AMP <=> Fumarate + AMP (R01083, EC 4.3.2.2). Catalysed by adenylosuccinate lyase: NECHADRAFT_43521.
Step 3: AMP => ADP. ATP + AMP <=> 2 ADP (R00127, EC 2.7.4.3). Catalysed by adenylate kinase: NECHADRAFT_60900; adenylate kinase: NECHADRAFT_101516. Alternatively: Nucleoside triphosphate + AMP <=> NDP + ADP (R00333, EC 2.7.4.10). Catalysed by nucleoside-triphosphate--adenylate kinase: NECHADRAFT_105437.
Step 4: ADP => ATP. ATP + NDP <=> ADP + Nucleoside triphosphate (R00331, EC 2.7.4.6). Catalysed by nucleoside-diphosphate kinase: NECHADRAFT_72021.

[Pyrimidine ribonucleotide biosynthesis, UMP => UDP/UTP,CDP/CTP (module M00052, complete in this genome)]
Step 1: UMP <=> UDP. ATP + UMP <=> ADP + UDP (R00158, EC 2.7.4.14). Catalysed by UMP-CMP kinase: NECHADRAFT_60116, NECHADRAFT_81103.
Step 2: UDP <=> UTP. ATP + UDP <=> ADP + UTP (R00156, EC 2.7.4.6). Catalysed by nucleoside-diphosphate kinase: NECHADRAFT_72021.
Step 3: UTP => CTP. ATP + UTP + Ammonia <=> ADP + Orthophosphate + CTP (R00571, EC 6.3.4.2). Catalysed by CTP synthase: NECHADRAFT_105268, NECHADRAFT_95777. Alternatively: ATP + UTP + L-Glutamine + H2O <=> ADP + Orthophosphate + CTP + L-Glutamate (R00573, EC 6.3.4.2). Catalysed by CTP synthase: NECHADRAFT_105268, NECHADRAFT_95777.
Step 4: CTP <=> CDP. ATP + CDP <=> ADP + CTP (R00570, EC 2.7.4.6). Catalysed by nucleoside-diphosphate kinase: NECHADRAFT_72021.

[Biotin biosynthesis, pimeloyl-ACP/CoA => biotin (module M00123, complete in this genome)]
Step 1: Pimeloyl-[acyl-carrier protein] => 8-Amino-7-oxononanoate. Pimeloyl-[acyl-carrier protein] + L-Alanine <=> 8-Amino-7-oxononanoate + Acyl-carrier protein + CO2 (R10124, EC 2.3.1.47). Catalysed by 8-amino-7-oxononanoate synthase: NECHADRAFT_42251, NECHADRAFT_70787.
Step 2: New starting compound: Pimeloyl-CoA => 8-Amino-7-oxononanoate. Pimeloyl-CoA + L-Alanine <=> 8-Amino-7-oxononanoate + CoA + CO2 (R03210, EC 2.3.1.47). Catalysed by 8-amino-7-oxononanoate synthase: NECHADRAFT_42251, NECHADRAFT_70787.
Step 3: 8-Amino-7-oxononanoate => 7,8-Diaminononanoate. S-Adenosyl-L-methionine + 8-Amino-7-oxononanoate <=> S-Adenosyl-4-methylthio-2-oxobutanoate + 7,8-Diaminononanoate (R03231, EC 2.6.1.62). Catalysed by bifunctional dethiobiotin synthetase / spermidine---8-amino-7-oxononanoate transaminase: NECHADRAFT_46109.
Step 4: 7,8-Diaminononanoate => Dethiobiotin. ATP + 7,8-Diaminononanoate + CO2 <=> ADP + Orthophosphate + Dethiobiotin (R03182, EC 6.3.3.3). Catalysed by bifunctional dethiobiotin synthetase / spermidine---8-amino-7-oxononanoate transaminase: NECHADRAFT_46109.
Step 5: Dethiobiotin => Biotin. Dethiobiotin + Sulfur donor + 2 S-Adenosyl-L-methionine + 2 e- + 2 H+ <=> Biotin + 2 L-Methionine + 2 5'-Deoxyadenosine (R01078, EC 2.8.1.6). Catalysed by biotin synthase: NECHADRAFT_65914.

[C1-unit interconversion, eukaryotes (module M00141, complete in this genome)]
Step 1: Tetrahydrofolate => 5,10-Methylenetetrahydrofolate. 5,10-Methylenetetrahydrofolate + Glycine + H2O <=> Tetrahydrofolate + L-Serine (R00945, EC 2.1.2.1). Catalysed by glycine hydroxymethyltransferase: NECHADRAFT_103669, NECHADRAFT_38396, NECHADRAFT_41898.
Step 2: 5,10-Methylenetetrahydrofolate <=> 5,10-Methenyltetrahydrofolate. 5,10-Methylenetetrahydrofolate + NADP+ <=> 5,10-Methenyltetrahydrofolate + NADPH (R01220, EC 1.5.1.5). Catalysed by methylenetetrahydrofolate dehydrogenase (NADP+) / methenyltetrahydrofolate cyclohydrolase / formyltetrahydrofolate synthetase: NECHADRAFT_60993.
Step 3: 5,10-Methenyltetrahydrofolate <=> 10-Formyltetrahydrofolate. 5,10-Methenyltetrahydrofolate + H2O <=> 10-Formyltetrahydrofolate + H+ (R01655, EC 3.5.4.9). Catalysed by methylenetetrahydrofolate dehydrogenase (NADP+) / methenyltetrahydrofolate cyclohydrolase / formyltetrahydrofolate synthetase: NECHADRAFT_60993.
Step 4: 10-Formyltetrahydrofolate => Tetrahydrofolate. Tetrahydrofolate + Formate + ATP <=> ADP + Orthophosphate + 10-Formyltetrahydrofolate (R00943, EC 6.3.4.3). Catalysed by methylenetetrahydrofolate dehydrogenase (NADP+) / methenyltetrahydrofolate cyclohydrolase / formyltetrahydrofolate synthetase: NECHADRAFT_60993.

[Glutathione biosynthesis, glutamate => glutathione (module M00118, complete in this genome)]
Step 1: L-Glutamate => gamma-L-Glutamyl-L-cysteine. ATP + L-Glutamate + L-Cysteine <=> ADP + Orthophosphate + gamma-L-Glutamyl-L-cysteine (R00894, EC 6.3.2.2). Catalysed by glutamate---cysteine ligase catalytic subunit: NECHADRAFT_80283; glutamate---cysteine ligase regulatory subunit: NECHADRAFT_40997.
Step 2: gamma-L-Glutamyl-L-cysteine => Glutathione. ATP + gamma-L-Glutamyl-L-cysteine + Glycine <=> ADP + Orthophosphate + Glutathione (R00497, EC 6.3.2.3). Catalysed by glutathione synthase: NECHADRAFT_68613.

[Lipoic acid biosynthesis, eukaryotes, octanoyl-ACP => dihydrolipoyl-H (module M00882, complete in this genome)]
Step 1: Octanoyl-[acp] => [Glycine cleavage system H]-N6-octanoyl-L-lysine. Octanoyl-[acp] + Glycine cleavage system H <=> [Glycine cleavage system H]-N6-octanoyl-L-lysine + Acyl-carrier protein (R12428, EC 2.3.1.181). Catalysed by lipoyl(octanoyl) transferase 2: NECHADRAFT_35982.
Step 2: [Glycine cleavage system H]-N6-octanoyl-L-lysine => Dihydrolipoylprotein. [Glycine cleavage system H]-N6-octanoyl-L-lysine + [Fe-S] cluster scaffold protein carrying a [4Fe-4S]2+ cluster + 2 S-Adenosyl-L-methionine + 2 Reduced [2Fe-2S] ferredoxin + 8 H+ <=> Dihydrolipoylprotein + [Fe-S] cluster scaffold protein + 2 Hydrogen sulfide + 4 Fe2+ + 2 L-Methionine + 2 5'-Deoxyadenosine + 2 Oxidized [2Fe-2S] ferredoxin (R12424, EC 2.8.1.8). Catalysed by lipoyl synthase: NECHADRAFT_66689.

[Heme biosynthesis, plants and bacteria, glutamate => heme (module M00121, partly present)]
Step 1: L-Glutamate => L-Glutamyl-tRNA(Glu). tRNA(Glu) + L-Glutamate + ATP <=> L-Glutamyl-tRNA(Glu) + Diphosphate + AMP (R05578, EC 6.1.1.17). Catalysed by glutamyl-tRNA synthetase: NECHADRAFT_70302, NECHADRAFT_71472.
Step 2: L-Glutamyl-tRNA(Glu) => (S)-4-Amino-5-oxopentanoate. Reaction R04109. No gene is listed for this step.
Step 3: (S)-4-Amino-5-oxopentanoate => 5-Aminolevulinate. 5-Aminolevulinate <=> (S)-4-Amino-5-oxopentanoate (R02272, EC 5.4.3.8). Catalysed by glutamate-1-semialdehyde 2,1-aminomutase: NECHADRAFT_34859, NECHADRAFT_89969.
Step 4: 5-Aminolevulinate => Porphobilinogen. Reaction R00036 (NECHADRAFT_69390), as in step 2 of module M00868.
Step 5: Porphobilinogen => Hydroxymethylbilane. Reaction R00084 (NECHADRAFT_46061, NECHADRAFT_81309), as in step 3 of module M00868.
Step 6: Hydroxymethylbilane => Uroporphyrinogen III. Reaction R03165 (NECHADRAFT_37766), as in step 4 of module M00868.
Step 7: Uroporphyrinogen III => Coproporphyrinogen III. Reaction R03197 (NECHADRAFT_89877), as in step 5 of module M00868.
Step 8: Coproporphyrinogen III => Protoporphyrinogen IX. Reaction R03220 (NECHADRAFT_60894), as in step 6 of module M00868.
Step 9: Protoporphyrinogen IX => Protoporphyrin. Reaction R03222 (NECHADRAFT_74487), as in step 7 of module M00868.
Step 10: Protoporphyrin => Heme. Reaction R00310 (NECHADRAFT_63998), as in step 8 of module M00868.

[Riboflavin biosynthesis, fungi, GTP => riboflavin/FMN/FAD (module M00911, partly present)]
Step 1: GTP => 2,5-Diamino-6-(5-phospho-D-ribosylamino)pyrimidin-4(3H)-one. GTP + 4 H2O <=> Formate + 2,5-Diamino-6-(5-phospho-D-ribosylamino)pyrimidin-4(3H)-one + 2 Orthophosphate (R00425, EC 3.5.4.25). Catalysed by GTP cyclohydrolase II: NECHADRAFT_105166.
Step 2: 2,5-Diamino-6-(5-phospho-D-ribosylamino)pyrimidin-4(3H)-one => 2,5-Diamino-6-(5-phospho-D-ribitylamino)pyrimidin-4(3H)-one. 2,5-Diamino-6-(5-phospho-D-ribosylamino)pyrimidin-4(3H)-one + NADH + H+ <=> 2,5-Diamino-6-(5-phospho-D-ribitylamino)pyrimidin-4(3H)-one + NAD+ (R09375, EC 1.1.1.302). Catalysed by 2,5-diamino-6-(ribosylamino)-4(3H)-pyrimidinone 5'-phosphate reductase: NECHADRAFT_34089. Alternatively: 2,5-Diamino-6-(5-phospho-D-ribosylamino)pyrimidin-4(3H)-one + NADPH + H+ <=> 2,5-Diamino-6-(5-phospho-D-ribitylamino)pyrimidin-4(3H)-one + NADP+ (R09376, EC 1.1.1.302). Catalysed by 2,5-diamino-6-(ribosylamino)-4(3H)-pyrimidinone 5'-phosphate reductase: NECHADRAFT_34089.
Step 3: 2,5-Diamino-6-(5-phospho-D-ribitylamino)pyrimidin-4(3H)-one => 5-Amino-6-(5'-phospho-D-ribitylamino)uracil. Reaction R09377. No gene is listed for this step.
Step 4: 5-Amino-6-(5'-phospho-D-ribitylamino)uracil => 5-Amino-6-(1-D-ribitylamino)uracil. Reaction R07280. No gene is listed for this step.
Step 5: New starting compound: D-Ribulose 5-phosphate => L-3,4-Dihydroxybutan-2-one 4-phosphate. D-Ribulose 5-phosphate <=> L-3,4-Dihydroxybutan-2-one 4-phosphate + Formate (R07281, EC 4.1.99.12). Catalysed by 3,4-dihydroxy 2-butanone 4-phosphate synthase: NECHADRAFT_67187.
Step 6: 5-Amino-6-(1-D-ribitylamino)uracil + L-3,4-Dihydroxybutan-2-one 4-phosphate => 6,7-Dimethyl-8-(D-ribityl)lumazine. 5-Amino-6-(1-D-ribitylamino)uracil + L-3,4-Dihydroxybutan-2-one 4-phosphate <=> 6,7-Dimethyl-8-(D-ribityl)lumazine + 2 H2O + Orthophosphate (R04457, EC 2.5.1.78). Catalysed by 6,7-dimethyl-8-ribityllumazine synthase: NECHADRAFT_98726.
Step 7: 6,7-Dimethyl-8-(D-ribityl)lumazine => Riboflavin. 2 6,7-Dimethyl-8-(D-ribityl)lumazine <=> Riboflavin + 5-Amino-6-(1-D-ribitylamino)uracil (R00066, EC 2.5.1.9). Catalysed by riboflavin synthase: NECHADRAFT_98742.
Step 8: Riboflavin => FMN. ATP + Riboflavin <=> ADP + FMN (R00549, EC 2.7.1.26). Catalysed by riboflavin kinase: NECHADRAFT_99626.
Step 9: FMN => FAD. ATP + FMN <=> Diphosphate + FAD (R00161, EC 2.7.7.2). Catalysed by FAD synthetase: NECHADRAFT_49845.

[De novo pyrimidine biosynthesis, glutamine (+ PRPP) => UMP (module M00051, partly present)]
Step 1: L-Glutamine => Carbamoyl phosphate. 2 ATP + L-Glutamine + HCO3- + H2O <=> 2 ADP + Orthophosphate + L-Glutamate + Carbamoyl phosphate (R00575, EC 6.3.5.5). Catalysed by carbamoyl-phosphate synthase large subunit: NECHADRAFT_89953; carbamoyl-phosphate synthase small subunit: NECHADRAFT_91112; carbamoyl-phosphate synthase / aspartate carbamoyltransferase: NECHADRAFT_103501.
Step 2: Carbamoyl phosphate => N-Carbamoyl-L-aspartate. Carbamoyl phosphate + L-Aspartate <=> Orthophosphate + N-Carbamoyl-L-aspartate (R01397, EC 2.1.3.2). Catalysed by carbamoyl-phosphate synthase / aspartate carbamoyltransferase: NECHADRAFT_103501.
Step 3: N-Carbamoyl-L-aspartate => (S)-Dihydroorotate. (S)-Dihydroorotate + H2O <=> N-Carbamoyl-L-aspartate (R01993, EC 3.5.2.3). Catalysed by dihydroorotase: NECHADRAFT_76575.
Step 4: (S)-Dihydroorotate => Orotate. (S)-Dihydroorotate + Fumarate <=> Orotate + Succinate (R01867, EC 1.3.98.1). Catalysed by dihydroorotate dehydrogenase (fumarate): NECHADRAFT_87157. Alternatively: (S)-Dihydroorotate + Quinone <=> Orotate + Hydroquinone (R01868, EC 1.3.5.2). Catalysed by dihydroorotate dehydrogenase: NECHADRAFT_15121.
Step 5: Orotate + 5-Phospho-alpha-D-ribose 1-diphosphate => Orotidine 5'-phosphate. Orotidine 5'-phosphate + Diphosphate <=> Orotate + 5-Phospho-alpha-D-ribose 1-diphosphate (R01870, EC 2.4.2.10). Catalysed by orotate phosphoribosyltransferase: NECHADRAFT_58075; uridine monophosphate synthetase: NECHADRAFT_99952.
Step 6: Orotidine 5'-phosphate => UMP. Orotidine 5'-phosphate <=> UMP + CO2 (R00965, EC 4.1.1.23). Catalysed by uridine monophosphate synthetase: NECHADRAFT_99952.

[Siroheme biosynthesis, glutamyl-tRNA => siroheme (module M00846, partly present)]
Step 1: L-Glutamyl-tRNA(Glu) => (S)-4-Amino-5-oxopentanoate. Reaction R04109. No gene is listed for this step.
Step 2: (S)-4-Amino-5-oxopentanoate => 5-Aminolevulinate. Reaction R02272 (NECHADRAFT_34859, NECHADRAFT_89969), as in step 3 of module M00121.
Step 3: 5-Aminolevulinate => Porphobilinogen. Reaction R00036 (NECHADRAFT_69390), as in step 2 of module M00868.
Step 4: Porphobilinogen => Hydroxymethylbilane. Reaction R00084 (NECHADRAFT_46061, NECHADRAFT_81309), as in step 3 of module M00868.
